One subsystem of FNEB6-bin-6_model_KBase_model (celawson87/reverseEcology), a genome-scale metabolic model of an organism or community that the file does not name: 10 reactions and 11 genes.
The model file names no subsystems; reactions are grouped by the subsystem or pathway that their identifiers have in BiGG, VMH, KEGG or MetaCyc, so a group may be only a fragment of its pathway.

- NADP + 5-Methyltetrahydrofolate <=> NADPH + H+ + 5-10-Methylenetetrahydrofolate in the cytosol_0. 5-methyltetrahydrofolate:NADP+ oxidoreductase (EC 1.5.1.20), encoded by FNEB6-bin-6.genome.CDS.4743 or FNEB6-bin-6.genome.CDS.7973.
- NADP + 5-10-Methylenetetrahydrofolate <=> NADPH + 5-10-Methenyltetrahydrofolate in the cytosol_0. 5,10-methylenetetrahydrofolate:NADP+ oxidoreductase (EC 1.5.1.5), encoded by (FNEB6-bin-6.genome.CDS.5862) and (FNEB6-bin-6.genome.CDS.5862).
- H2O + 5-10-Methenyltetrahydrofolate <=> H+ + 10-Formyltetrahydrofolate in the cytosol_0. 5,10-Methenyltetrahydrofolate 5-hydrolase(decyclizing) (EC 3.5.4.9), encoded by (FNEB6-bin-6.genome.CDS.5862) and (FNEB6-bin-6.genome.CDS.5862).
- 2 H+ + Tetrahydrofolate + N-Formyl-GAR <=> H2O + 5-10-Methenyltetrahydrofolate + GAR in the cytosol_0. rxn03005 (EC 2.1.2.2), encoded by FNEB6-bin-6.genome.CDS.6373.
- H2O + 5-10-Methenyltetrahydrofolate <=> H+ + 5-Formyltetrahydrofolate in the cytosol_0. S Aminomethyldihydrolipoylprotein 6S tetrahydrofolate aminomethyltransferase ammonia forming (EC 2.1.2.10), encoded by FNEB6-bin-6.genome.CDS.6373.
- L-Glutamate + 5-Formyltetrahydrofolate <=> H+ + Tetrahydrofolate + N-Formyl-L-glutamate in the cytosol_0. 5-Formyltetrahydrofolate:L-glutamate N-formiminotransferase (EC 2.1.2.5), encoded by FNEB6-bin-6.genome.CDS.5638.
- NADP + Tetrahydrofolate <=> NADPH + H+ + Dihydrofolate in the cytosol_0. 5,6,7,8-Tetrahydrofolate:NADP+ oxidoreductase (EC 1.5.1.3), encoded by FNEB6-bin-6.genome.CDS.4856 or FNEB6-bin-6.genome.CDS.5819 or FNEB6-bin-6.genome.CDS.7316 or FNEB6-bin-6.genome.CDS.8625 or FNEB6-bin-6.genome.CDS.4736.
- NADP + Dihydrofolate <=> NADPH + H+ + Folate in the cytosol_0. Dihydrofolate:NADP+ oxidoreductase (EC 1.5.1.3), encoded by FNEB6-bin-6.genome.CDS.4736 or FNEB6-bin-6.genome.CDS.8625 or FNEB6-bin-6.genome.CDS.7316 or FNEB6-bin-6.genome.CDS.5819 or FNEB6-bin-6.genome.CDS.4856.
- ATP + 5-Formyltetrahydrofolate => ADP + Phosphate + 5-10-Methenyltetrahydrofolate in the cytosol_0. 5-Formyltetrahydrofolate cyclo-ligase (ADP-forming) (EC 6.3.3.2), encoded by FNEB6-bin-6.genome.CDS.8688.
- NAD + 5-Methyltetrahydrofolate <=> NADH + H+ + 5-10-Methylenetetrahydrofolate in the cytosol_0. 5-methyltetrahydrofolate:NAD+ oxidoreductase (EC 1.5.1.20), encoded by FNEB6-bin-6.genome.CDS.4743 or FNEB6-bin-6.genome.CDS.7973.

Genes: FNEB6-bin-6.genome.CDS.4743, FNEB6-bin-6.genome.CDS.7973, FNEB6-bin-6.genome.CDS.5862, FNEB6-bin-6.genome.CDS.5638, FNEB6-bin-6.genome.CDS.8688, FNEB6-bin-6.genome.CDS.6373, FNEB6-bin-6.genome.CDS.4736, FNEB6-bin-6.genome.CDS.8625, FNEB6-bin-6.genome.CDS.7316, FNEB6-bin-6.genome.CDS.5819, FNEB6-bin-6.genome.CDS.4856

Subsystem: One carbon pool by folate